# Fatty acid biosynthesis - Neisseria meningitidis 8013 (serogroup C)
KEGG pathway nmt00061
Organism: Neisseria meningitidis 8013 (serogroup C) (Prokaryotes > Bacteria > Betaproteobacteria > Neisseria)
Genes are placed on KEGG's reference pathway by orthology. The organism may not use every step.
Class: Metabolism > Lipid metabolism

## Fatty acid biosynthesis, elongation (module M00083, complete in this genome)
Step 1: Acetyl-[acyl-carrier protein] + Malonyl-[acyl-carrier protein] => Acetoacetyl-[acp]. Acetyl-[acyl-carrier protein] + Malonyl-[acyl-carrier protein] <=> Acetoacetyl-[acp] + CO2 + Acyl-carrier protein (R04355, EC 2.3.1.179). Catalysed by 3-oxoacyl-[acyl-carrier-protein] synthase II: fabF1 (NMV_0242), fabF2 (NMV_0669).
Step 2: Acetoacetyl-[acp] <=> (3R)-3-Hydroxybutanoyl-[acyl-carrier protein]. (3R)-3-Hydroxybutanoyl-[acyl-carrier protein] + NADP+ <=> Acetoacetyl-[acp] + NADPH + H+ (R04533, EC 1.1.1.100). Catalysed by 3-oxoacyl-[acyl-carrier protein] reductase: fabG (NMV_2109).
Step 3: (3R)-3-Hydroxybutanoyl-[acyl-carrier protein] <=> But-2-enoyl-[acyl-carrier protein]. (3R)-3-Hydroxybutanoyl-[acyl-carrier protein] <=> But-2-enoyl-[acyl-carrier protein] + H2O (R04428, EC 4.2.1.59). Catalysed by 3-hydroxyacyl-[acyl-carrier-protein] dehydratase: fabZ (NMV_0196).
Step 4: But-2-enoyl-[acyl-carrier protein] <=> Butyryl-[acp]. Butyryl-[acp] + NAD+ <=> But-2-enoyl-[acyl-carrier protein] + NADH + H+ (R04429, EC 1.3.1.9). Catalysed by enoyl-[acyl-carrier protein] reductase I: fabI (NMV_0372). Alternatively: Butyryl-[acp] + NADP+ <=> But-2-enoyl-[acyl-carrier protein] + NADPH + H+ (R04430, EC 1.3.1.10). Catalysed by enoyl-[acyl-carrier protein] reductase I: fabI.
Step 5: Butyryl-[acp] + Malonyl-[acyl-carrier protein] => 3-Oxohexanoyl-[acp]. Butyryl-[acp] + Malonyl-[acyl-carrier protein] <=> 3-Oxohexanoyl-[acp] + CO2 + Acyl-carrier protein (R04952, EC 2.3.1.179). Catalysed by 3-oxoacyl-[acyl-carrier-protein] synthase II: fabF1, fabF2.
Step 6: 3-Oxohexanoyl-[acp] <=> (3R)-3-Hydroxyhexanoyl-[acyl-carrier protein]. (3R)-3-Hydroxyhexanoyl-[acyl-carrier protein] + NADP+ <=> 3-Oxohexanoyl-[acp] + NADPH + H+ (R04953, EC 1.1.1.100). Catalysed by 3-oxoacyl-[acyl-carrier protein] reductase: fabG.
Step 7: (3R)-3-Hydroxyhexanoyl-[acyl-carrier protein] <=> trans-Hex-2-enoyl-[acp]. (3R)-3-Hydroxyhexanoyl-[acyl-carrier protein] <=> trans-Hex-2-enoyl-[acp] + H2O (R04954, EC 4.2.1.59). Catalysed by 3-hydroxyacyl-[acyl-carrier-protein] dehydratase: fabZ.
Step 8: trans-Hex-2-enoyl-[acp] <=> Hexanoyl-[acp]. Hexanoyl-[acp] + NAD+ <=> trans-Hex-2-enoyl-[acp] + NADH + H+ (R04955, EC 1.3.1.9). Catalysed by enoyl-[acyl-carrier protein] reductase I: fabI. Alternatively: Hexanoyl-[acp] + NADP+ <=> trans-Hex-2-enoyl-[acp] + NADPH + H+ (R04956, EC 1.3.1.10). Catalysed by enoyl-[acyl-carrier protein] reductase I: fabI.
Step 9: Hexanoyl-[acp] + Malonyl-[acyl-carrier protein] => 3-Oxooctanoyl-[acp]. Hexanoyl-[acp] + Malonyl-[acyl-carrier protein] <=> 3-Oxooctanoyl-[acp] + CO2 + Acyl-carrier protein (R04957, EC 2.3.1.179). Catalysed by 3-oxoacyl-[acyl-carrier-protein] synthase II: fabF1, fabF2.
Step 10: 3-Oxooctanoyl-[acp] <=> (3R)-3-Hydroxyoctanoyl-[acyl-carrier protein]. (3R)-3-Hydroxyoctanoyl-[acyl-carrier protein] + NADP+ <=> 3-Oxooctanoyl-[acp] + NADPH + H+ (R04536, EC 1.1.1.100). Catalysed by 3-oxoacyl-[acyl-carrier protein] reductase: fabG.
Step 11: (3R)-3-Hydroxyoctanoyl-[acyl-carrier protein] <=> trans-Oct-2-enoyl-[acp]. (3R)-3-Hydroxyoctanoyl-[acyl-carrier protein] <=> trans-Oct-2-enoyl-[acp] + H2O (R04537, EC 4.2.1.59). Catalysed by 3-hydroxyacyl-[acyl-carrier-protein] dehydratase: fabZ.
Step 12: trans-Oct-2-enoyl-[acp] <=> Octanoyl-[acp]. Octanoyl-[acp] + NAD+ <=> trans-Oct-2-enoyl-[acp] + NADH + H+ (R04958, EC 1.3.1.9). Catalysed by enoyl-[acyl-carrier protein] reductase I: fabI. Alternatively: Octanoyl-[acp] + NADP+ <=> trans-Oct-2-enoyl-[acp] + NADPH + H+ (R04959, EC 1.3.1.10). Catalysed by enoyl-[acyl-carrier protein] reductase I: fabI.
Step 13: Octanoyl-[acp] + Malonyl-[acyl-carrier protein] => 3-Oxodecanoyl-[acp]. Octanoyl-[acp] + Malonyl-[acyl-carrier protein] <=> 3-Oxodecanoyl-[acp] + CO2 + Acyl-carrier protein (R04960, EC 2.3.1.179). Catalysed by 3-oxoacyl-[acyl-carrier-protein] synthase II: fabF1, fabF2.
Step 14: 3-Oxodecanoyl-[acp] <=> (3R)-3-Hydroxydecanoyl-[acyl-carrier protein]. (3R)-3-Hydroxydecanoyl-[acyl-carrier protein] + NADP+ <=> 3-Oxodecanoyl-[acp] + NADPH (R04534, EC 1.1.1.100). Catalysed by 3-oxoacyl-[acyl-carrier protein] reductase: fabG.
Step 15: (3R)-3-Hydroxydecanoyl-[acyl-carrier protein] <=> trans-Dec-2-enoyl-[acp]. (3R)-3-Hydroxydecanoyl-[acyl-carrier protein] <=> trans-Dec-2-enoyl-[acp] + H2O (R04535, EC 4.2.1.59). Catalysed by 3-hydroxyacyl-[acyl-carrier-protein] dehydratase: fabZ.
Step 16: trans-Dec-2-enoyl-[acp] <=> Decanoyl-[acp]. Decanoyl-[acp] + NAD+ <=> trans-Dec-2-enoyl-[acp] + NADH + H+ (R04961, EC 1.3.1.9). Catalysed by enoyl-[acyl-carrier protein] reductase I: fabI. Alternatively: Decanoyl-[acp] + NADP+ <=> trans-Dec-2-enoyl-[acp] + NADPH + H+ (R04962, EC 1.3.1.10). Catalysed by enoyl-[acyl-carrier protein] reductase I: fabI.
Step 17: Decanoyl-[acp] + Malonyl-[acyl-carrier protein] => 3-Oxododecanoyl-[acp]. Decanoyl-[acp] + Malonyl-[acyl-carrier protein] <=> 3-Oxododecanoyl-[acp] + CO2 + Acyl-carrier protein (R04963, EC 2.3.1.179). Catalysed by 3-oxoacyl-[acyl-carrier-protein] synthase II: fabF1, fabF2.
Step 18: 3-Oxododecanoyl-[acp] <=> (3R)-3-Hydroxydodecanoyl-[acyl-carrier protein]. (3R)-3-Hydroxydodecanoyl-[acyl-carrier protein] + NADP+ <=> 3-Oxododecanoyl-[acp] + NADPH + H+ (R04964, EC 1.1.1.100). Catalysed by 3-oxoacyl-[acyl-carrier protein] reductase: fabG.
Step 19: (3R)-3-Hydroxydodecanoyl-[acyl-carrier protein] <=> trans-Dodec-2-enoyl-[acp]. (3R)-3-Hydroxydodecanoyl-[acyl-carrier protein] <=> trans-Dodec-2-enoyl-[acp] + H2O (R04965, EC 4.2.1.59). Catalysed by 3-hydroxyacyl-[acyl-carrier-protein] dehydratase: fabZ.
Step 20: trans-Dodec-2-enoyl-[acp] <=> Dodecanoyl-[acyl-carrier protein]. Dodecanoyl-[acyl-carrier protein] + NAD+ <=> trans-Dodec-2-enoyl-[acp] + NADH + H+ (R04724, EC 1.3.1.9). Catalysed by enoyl-[acyl-carrier protein] reductase I: fabI. Alternatively: Dodecanoyl-[acyl-carrier protein] + NADP+ <=> trans-Dodec-2-enoyl-[acp] + NADPH + H+ (R04725, EC 1.3.1.10). Catalysed by enoyl-[acyl-carrier protein] reductase I: fabI.
Step 21: Dodecanoyl-[acyl-carrier protein] + Malonyl-[acyl-carrier protein] => 3-Oxotetradecanoyl-[acp]. Dodecanoyl-[acyl-carrier protein] + Malonyl-[acyl-carrier protein] <=> 3-Oxotetradecanoyl-[acp] + CO2 + Acyl-carrier protein (R04726, EC 2.3.1.179). Catalysed by 3-oxoacyl-[acyl-carrier-protein] synthase II: fabF1, fabF2.
Step 22: 3-Oxotetradecanoyl-[acp] <=> (3R)-3-Hydroxytetradecanoyl-[acyl-carrier protein]. (3R)-3-Hydroxytetradecanoyl-[acyl-carrier protein] + NADP+ <=> 3-Oxotetradecanoyl-[acp] + NADPH + H+ (R04566, EC 1.1.1.100). Catalysed by 3-oxoacyl-[acyl-carrier protein] reductase: fabG.
Step 23: (3R)-3-Hydroxytetradecanoyl-[acyl-carrier protein] <=> trans-Tetradec-2-enoyl-[acp]. (3R)-3-Hydroxytetradecanoyl-[acyl-carrier protein] <=> trans-Tetradec-2-enoyl-[acp] + H2O (R04568, EC 4.2.1.59). Catalysed by 3-hydroxyacyl-[acyl-carrier-protein] dehydratase: fabZ.
Step 24: trans-Tetradec-2-enoyl-[acp] <=> Tetradecanoyl-[acp]. Tetradecanoyl-[acp] + NAD+ <=> trans-Tetradec-2-enoyl-[acp] + NADH + H+ (R04966, EC 1.3.1.9). Catalysed by enoyl-[acyl-carrier protein] reductase I: fabI. Alternatively: Tetradecanoyl-[acp] + NADP+ <=> trans-Tetradec-2-enoyl-[acp] + NADPH + H+ (R04967, EC 1.3.1.10). Catalysed by enoyl-[acyl-carrier protein] reductase I: fabI.
Step 25: Tetradecanoyl-[acp] + Malonyl-[acyl-carrier protein] => 3-Oxohexadecanoyl-[acp]. Tetradecanoyl-[acp] + Malonyl-[acyl-carrier protein] <=> 3-Oxohexadecanoyl-[acp] + CO2 + Acyl-carrier protein (R04968, EC 2.3.1.179). Catalysed by 3-oxoacyl-[acyl-carrier-protein] synthase II: fabF1, fabF2.
Step 26: 3-Oxohexadecanoyl-[acp] <=> (3R)-3-Hydroxypalmitoyl-[acyl-carrier protein]. (3R)-3-Hydroxypalmitoyl-[acyl-carrier protein] + NADP+ <=> 3-Oxohexadecanoyl-[acp] + NADPH + H+ (R04543, EC 1.1.1.100). Catalysed by 3-oxoacyl-[acyl-carrier protein] reductase: fabG.
Step 27: (3R)-3-Hydroxypalmitoyl-[acyl-carrier protein] <=> trans-Hexadec-2-enoyl-[acp]. (3R)-3-Hydroxypalmitoyl-[acyl-carrier protein] <=> trans-Hexadec-2-enoyl-[acp] + H2O (R04544, EC 4.2.1.59). Catalysed by 3-hydroxyacyl-[acyl-carrier-protein] dehydratase: fabZ.
Step 28: trans-Hexadec-2-enoyl-[acp] <=> Hexadecanoyl-[acp]. Hexadecanoyl-[acp] + NAD+ <=> trans-Hexadec-2-enoyl-[acp] + NADH + H+ (R04969, EC 1.3.1.9). Catalysed by enoyl-[acyl-carrier protein] reductase I: fabI. Alternatively: Hexadecanoyl-[acp] + NADP+ <=> trans-Hexadec-2-enoyl-[acp] + NADPH + H+ (R04970, EC 1.3.1.10). Catalysed by enoyl-[acyl-carrier protein] reductase I: fabI.

## Fatty acid biosynthesis, initiation (module M00082, complete in this genome)
Step 1: Acetyl-CoA <=> Malonyl-CoA. ATP + Acetyl-CoA + HCO3- <=> ADP + Orthophosphate + Malonyl-CoA (R00742, EC 6.4.1.2). Catalysed by acetyl-CoA carboxylase, biotin carboxylase subunit: accC (NMV_2051); acetyl-CoA carboxylase carboxyl transferase subunit alpha: accA (NMV_1250); acetyl-CoA carboxylase carboxyl transferase subunit beta: accD (NMV_1720); acetyl-CoA carboxylase biotin carboxyl carrier protein: accB (NMV_2050).
Step 2: Malonyl-CoA => Malonyl-[acyl-carrier protein]. Malonyl-CoA + Acyl-carrier protein <=> CoA + Malonyl-[acyl-carrier protein] (R01626, EC 2.3.1.39). Catalysed by [acyl-carrier-protein] S-malonyltransferase: fabD (NMV_2106).
Step 3: From the substrate of step 1: Acetyl-CoA => Acetyl-[acyl-carrier protein]. Reaction R01624. No gene is listed for this step.
Step 4: Acetyl-[acyl-carrier protein] + Malonyl-[acyl-carrier protein] => Acetoacetyl-[acp]. Reaction R04355 (fabF1, fabF2), as in step 1 of module M00083.
* Alternative to steps 3-4: Acetyl-CoA + Malonyl-[acyl-carrier protein] => Acetoacetyl-[acp]. Acetyl-CoA + Malonyl-[acyl-carrier protein] <=> Acetoacetyl-[acp] + CoA + CO2 (R10707, EC 2.3.1.180). Catalysed by 3-oxoacyl-[acyl-carrier-protein] synthase III: fabH (NMV_2104).

## Further reactions
* Hexadecanoic acid => Palmitoyl-CoA. ATP + Hexadecanoic acid + CoA <=> AMP + Palmitoyl-CoA + Diphosphate (R01280, EC 6.2.1.3). Catalysed by long-chain-fatty-acid---CoA ligase: fadD1 (NMV_0845), fadD2 (NMV_1122).
* Acyl-[acyl-carrier protein] + Malonyl-[acyl-carrier protein] => 3-Oxoacyl-[acyl-carrier protein]. Acyl-[acyl-carrier protein] + Malonyl-[acyl-carrier protein] <=> 3-Oxoacyl-[acyl-carrier protein] + CO2 + Acyl-carrier protein (R02768, EC 2.3.1.179). Catalysed by 3-oxoacyl-[acyl-carrier-protein] synthase II: fabF1, fabF2.
* 3-Oxoacyl-[acyl-carrier protein] <=> (3R)-3-Hydroxyacyl-[acyl-carrier protein]. (3R)-3-Hydroxyacyl-[acyl-carrier protein] + NADP+ <=> 3-Oxoacyl-[acyl-carrier protein] + NADPH + H+ (R02767, EC 1.1.1.100). Catalysed by 3-oxoacyl-[acyl-carrier protein] reductase: fabG.
* (3R)-3-Hydroxyacyl-[acyl-carrier protein] <=> trans-2,3-Dehydroacyl-[acyl-carrier protein]. (3R)-3-Hydroxyacyl-[acyl-carrier protein] <=> trans-2,3-Dehydroacyl-[acyl-carrier protein] + H2O (R10208, EC 4.2.1.59). Catalysed by 3-hydroxyacyl-[acyl-carrier-protein] dehydratase: fabZ.
* trans-2,3-Dehydroacyl-[acyl-carrier protein] <=> Acyl-[acyl-carrier protein]. Acyl-[acyl-carrier protein] + NAD+ <=> trans-2,3-Dehydroacyl-[acyl-carrier protein] + NADH + H+ (R01403, EC 1.3.1.9). Catalysed by enoyl-[acyl-carrier protein] reductase I: fabI.
* trans-2,3-Dehydroacyl-[acyl-carrier protein] <=> Acyl-[acyl-carrier protein]. Acyl-[acyl-carrier protein] + NADP+ <=> trans-2,3-Dehydroacyl-[acyl-carrier protein] + NADPH + H+ (R01404, EC 1.3.1.10). Catalysed by enoyl-[acyl-carrier protein] reductase I: fabI.
* Hexadecanoyl-[acp] + Malonyl-[acyl-carrier protein] => 3-Oxostearoyl-[acp]. Hexadecanoyl-[acp] + Malonyl-[acyl-carrier protein] <=> 3-Oxostearoyl-[acp] + Acyl-carrier protein + CO2 (R07762, EC 2.3.1.179). Catalysed by 3-oxoacyl-[acyl-carrier-protein] synthase II: fabF1, fabF2.
* 3-Oxostearoyl-[acp] <=> (3R)-3-Hydroxyoctadecanoyl-[acyl-carrier protein]. 3-Oxostearoyl-[acp] + NADPH + H+ <=> (3R)-3-Hydroxyoctadecanoyl-[acyl-carrier protein] + NADP+ (R07763, EC 1.1.1.100). Catalysed by 3-oxoacyl-[acyl-carrier protein] reductase: fabG.
* (3R)-3-Hydroxyoctadecanoyl-[acyl-carrier protein] <=> (2E)-Octadecenoyl-[acp]. (3R)-3-Hydroxyoctadecanoyl-[acyl-carrier protein] <=> (2E)-Octadecenoyl-[acp] + H2O (R07764, EC 2.3.1.-, 4.2.1.-). Catalysed by 3-hydroxyacyl-[acyl-carrier-protein] dehydratase: fabZ.
* (2E)-Octadecenoyl-[acp] <=> Octadecanoyl-[acyl-carrier protein]. (2E)-Octadecenoyl-[acp] + NADH + H+ <=> Octadecanoyl-[acyl-carrier protein] + NAD+ (R07765, EC 1.3.1.9). Catalysed by enoyl-[acyl-carrier protein] reductase I: fabI.
* Long-chain fatty acid => Long-chain acyl-CoA. ATP + Long-chain fatty acid + CoA <=> AMP + Diphosphate + Long-chain acyl-CoA (R00390, EC 6.2.1.3). Catalysed by long-chain-fatty-acid---CoA ligase: fadD1, fadD2.

## Other genes on the map
* acpP (NMV_0243): acyl carrier protein (ACP) [K02078]

## Compounds on the reference map, across all species
Acetyl-CoA; Malonyl-CoA; Palmitoyl-CoA; Acyl-[acyl-carrier protein]; Acyl-carrier protein; Hexadecanoic acid; Malonate; Long-chain fatty acid; 3-Oxoacyl-[acyl-carrier protein]; trans-2,3-Dehydroacyl-[acyl-carrier protein]; (9Z)-Octadecenoic acid; Oleoyl-[acyl-carrier protein]; Malonyl-[acyl-carrier protein]; (3R)-3-Hydroxyacyl-[acyl-carrier protein]; Octadecanoic acid; Decanoic acid; Dodecanoic acid; Long-chain acyl-CoA; Acetyl-[acyl-carrier protein]; Octadecanoyl-[acyl-carrier protein]; cis-Dec-3-enoyl-[acp]; But-2-enoyl-[acyl-carrier protein]; (3R)-3-Hydroxybutanoyl-[acyl-carrier protein]; (3R)-3-Hydroxydecanoyl-[acyl-carrier protein]; (3R)-3-Hydroxyoctanoyl-[acyl-carrier protein]; (3R)-3-Hydroxypalmitoyl-[acyl-carrier protein]; (3R)-3-Hydroxytetradecanoyl-[acyl-carrier protein]; Dodecanoyl-[acyl-carrier protein]; Acetoacetyl-[acp]; Butyryl-[acp]; 3-Oxohexanoyl-[acp]; (3R)-3-Hydroxyhexanoyl-[acyl-carrier protein]; trans-Hex-2-enoyl-[acp]; Hexanoyl-[acp]; 3-Oxooctanoyl-[acp]; trans-Oct-2-enoyl-[acp]; Octanoyl-[acp]; 3-Oxodecanoyl-[acp]; trans-Dec-2-enoyl-[acp]; Decanoyl-[acp]; 3-Oxododecanoyl-[acp]; (3R)-3-Hydroxydodecanoyl-[acyl-carrier protein]; trans-Dodec-2-enoyl-[acp]; 3-Oxotetradecanoyl-[acp]; trans-Tetradec-2-enoyl-[acp]; Tetradecanoyl-[acp]; 3-Oxohexadecanoyl-[acp]; trans-Hexadec-2-enoyl-[acp]; Hexadecanoyl-[acp]; Octanoic acid; Tetradecanoic acid; (9Z)-Hexadecenoic acid; 3-Oxostearoyl-[acp]; (3R)-3-Hydroxyoctadecanoyl-[acyl-carrier protein]; (2E)-Octadecenoyl-[acp]; Hexadecenoyl-[acyl-carrier protein]; Long-chain acyl-[acyl-carrier protein]; n-7 Unsaturated acyl-[acyl-carrier protein]

## Modules complete in this genome
* beta-Oxidation, acyl-CoA synthesis (M00086)
* Fatty acid biosynthesis, initiation (M00082)
* Fatty acid biosynthesis, elongation (M00083)

## Related pathways
* Citrate cycle (TCA cycle); Fatty acid degradation; beta-Alanine metabolism; Glycerolipid metabolism; Glycerophospholipid metabolism; Pyruvate metabolism; Lipoic acid metabolism
